# Two-component system - Streptococcus dysgalactiae subsp. equisimilis 167
KEGG pathway sdq02020
Organism: Streptococcus dysgalactiae subsp. equisimilis 167 (Prokaryotes > Bacteria > Bacilli > Streptococcus)
Derived from the reference map by orthology, which does not show that the pathway is active here.
Class: Environmental Information Processing > Signal transduction

Two-component signal transduction systems enable bacteria to sense, respond, and adapt to changes in their environment or in their intracellular state. Each two-component system consists of a sensor protein-histidine kinase (HK) and a response regulator (RR). In the prototypical two-component pathway, the sensor HK phosphorylates its own conserved His residue in response to a signal(s) in the environment. Subsequently, the phosphoryl group of HK is transferred onto a specific Asp residue on the RR. The activated RR can then effect changes in cellular physiology, often by regulating gene expression. Two-component pathways thus often enable cells to sense and respond to stimuli by inducing changes in transcription.

## Interactions and regulation (reference wiring, genes placed by orthology)
Orthophosphate is linked to pnpS (relation type not given).
pnpS activates phoP by phosphorylation.
Bacitracin/Ramoplanin A2/Vancomycin is linked to yvqE (relation type not given).
yvqE activates yvqC by phosphorylation.
yvqC induces expression of yvqE and yvqC.
vicK activates vicR by phosphorylation.
Bacitracin is linked to SDSE167_1086 [braD] (relation type not given).
bceS activates bceR by phosphorylation.
bceR induces expression of SDSE167_1086 [braD].
SDSE167_1160 [ciaH] inhibits SDSE167_1161 [ciaR].
SDSE167_1161 [ciaR] induces expression of SDSE167_1161 [ciaR] and SDSE167_1160 [ciaH].
covS activates covR by phosphorylation.
ihk activates irr by phosphorylation.
lytS activates lytR by phosphorylation.
lytR induces expression of lrgA and lrgB.
fasC group (fasC, fasB, SDSE167_0568 [agrC], SDSE167_1707 [agrC]) activates fasA by phosphorylation.
yesM activates yesN by phosphorylation.

## Genes
pnpS (SDSE167_0642): two-component sensor histidine kinase [K07636; EC 2.7.13.3]
phoP (SDSE167_0641): two-component response regulator [K07658]
pstS (SDSE167_1168): phosphate-binding protein [K02040]
SDSE167_0643: phosphate ABC transporter substrate-binding protein [K02040]
htrA (SDSE167_2292): endopeptidase [K04771; EC 3.4.21.107]
vicK (SDSE167_0622): two-component sensor histidine kinase [K07652; EC 2.7.13.3]
vicR (SDSE167_0621): two-component response regulator [K07668]
dnaA (SDSE167_0001): chromosomal replication initiation protein [K02313]
SDSE167_1086: ABC transporter ATP-binding protein [K19083]
bceS (SDSE167_1082): two component system histidine kinase [K19081; EC 2.7.13.3]
bceR (SDSE167_1083): two-component response regulator [K19082]
dltA (SDSE167_1438): D-alanine-poly(phosphoribitol) ligase subunit 1 [K03367; EC 6.1.1.13]
dltB (SDSE167_1436): D-alanyl transfer protein [K03739]
dltC (SDSE167_1435): D-alanine-poly(phosphoribitol) ligase subunit 2 [K14188; EC 6.1.1.13]
dltD (SDSE167_1434): hypothetical protein [K03740]
SDSE167_1160: histidine kinase protein [K14982; EC 2.7.13.3]
SDSE167_1161: response regulator [K14983]
SDSE167_1887: D,D-carboxypeptidase [K07260; EC 3.4.17.14]
covS (SDSE167_0432): transmembrane histidine kinase [K18940; EC 2.7.13.3]
covR (SDSE167_0431): response regulator [K18941]
ihk (SDSE167_1033): two component system histidine kinase [K18986; EC 2.7.13.3]
irr (SDSE167_1031): two-component response regulator [K18987]
SDSE167_0324: lantibiotic biosynthesis protein [K20483; EC 3.13.2.4]
SDSE167_0325: truncated lantibiotic biosynthesis protein [K20483; EC 3.13.2.4]
labC (SDSE167_0326): lantibiotic biosynthesis protein [K20484; EC 3.13.2.4]
citC (SDSE167_1091): (citrate [pro-3S]-lyase)-ligase [K01910; EC 6.2.1.22]
SDSE167_0971: NAD-dependent malic enzyme [K00027; EC 1.1.1.38]
malP (SDSE167_0970): L-malate permease [K11616]
lytS (SDSE167_0357): autolysin sensor kinase protein [K07704; EC 2.7.13.3]
lytR (SDSE167_0358): two-component response regulator [K07705]
lrgA (SDSE167_0359): murein hydrolase regulator [K05338]
lrgB (SDSE167_0360): antiholin-like protein [K05339]
fasC (SDSE167_2034): sensory transduction protein kinase [K07706; EC 2.7.13.3]
fasB (SDSE167_2036): sensory transduction protein kinase [K07706; EC 2.7.13.3]
SDSE167_0568: sensory transduction protein kinase [K07706; EC 2.7.13.3]
SDSE167_1707: two-component response regulator histidine kinase [K07706; EC 2.7.13.3]
fasA (SDSE167_2033): response regulator [K07707]
fasA (SDSE167_0567): response regulator [K07707]
comX1 (SDSE167_0344): competence protein [K12296]
comX1 (SDSE167_0397): competence protein [K12296]
SDSE167_0013: beta-lactamase [K01467; EC 3.5.2.6]
yvqE (SDSE167_1747): two-component sensor protein [K11617; EC 2.7.13.3]
yvqC (SDSE167_1746): two-component response regulator [K11618]
yvqF (SDSE167_1749): transporter [K11622]
glnA (SDSE167_1994): glutamine synthetase [K01915; EC 6.3.1.2]
atoD.1 (SDSE167_1761): acetate CoA-transferase subunit alpha [K01034; EC 2.8.3.8, 2.8.3.9]
atoA (SDSE167_1762): acetate CoA-transferase subunit beta [K01035; EC 2.8.3.8, 2.8.3.9]
atoB (SDSE167_1760): acetyl-CoA acetyltransferase [K00626; EC 2.3.1.9]
SDSE167_0614: acetyl-CoA acetyltransferase [K00626; EC 2.3.1.9]
yesM (SDSE167_1663): two-component sensor kinase [K07718; EC 2.7.13.3]
yesM (SDSE167_1698): two-component sensor kinase [K07718; EC 2.7.13.3]
yesN (SDSE167_1664): two-component response regulator [K07720]
yesN (SDSE167_1268): two-component response regulator [K07720]
yesN (SDSE167_1697): two-component response regulator [K07720]
cydA (SDSE167_0126): cytochrome d ubiquinol oxidase subunit II [K00425; EC 7.1.1.7]
cydB (SDSE167_0127): cytochrome d ubiquinol oxidase subunit II [K00426; EC 7.1.1.7]
SDSE167_0062: protein tyrosine phosphatase [K25307; EC 3.1.3.48]
